Lactobacillus iners UPII 60-B (Tjmoutinho/Lactobacillus): Riboflavin metabolism
Organism: Lactobacillus iners
3 reactions and 2 genes.
The model file names no subsystems; reactions are grouped by the subsystem or pathway that their identifiers have in BiGG, VMH, KEGG or MetaCyc, so a group may be only a fragment of its pathway.

1. ATP:riboflavin 5'-phosphotransferase, EC 2.7.1.26
   ATP + Riboflavin ⇌ ADP + FMN + H+  (cytosol)
   Genes: 928328_._3_._peg_._61 and 928328_._3_._peg_._61

2. ATP:FMN adenylyltransferase, EC 2.7.7.2
   ATP + FMN → PPi + FAD  (cytosol)
   Genes: 928328_._3_._peg_._61 and 928328_._3_._peg_._61

3. 2,5-Diamino-6-hydroxy-4-(5-phosphoribosylamino)-pyrimidine 2-aminohydrolase, EC 3.5.4.26
   H2O + H+ + 2,5-Diamino-6-(5'-phosphoribosylamino)-4-pyrimidineone → NH3 + 5-Amino-6--5-phosphoribosylaminouracil  (cytosol)
   Genes: 928328_._3_._peg_._1140